A KEGG organism pathway
Organism: Sphingomonas sp. So64.6b (Prokaryotes > Bacteria > Alphaproteobacteria > Sphingomonas)
Genes are placed on KEGG's reference pathway by orthology. The organism may not use every step.
Only part of this genome's gene assignments is listed here.

Reactions:
* 3-[(3aS,4S,7aS)-7a-Methyl-1,5-dioxo-octahydro-1H-inden-4-yl]propanoyl-CoA <=> 3-[(3aS,4S,5R,7aS)-5-Hydroxy-7a-methyl-1-oxooctahydro-1H-inden-4-yl]propanoyl-CoA (R13475, EC 1.1.-.-). Catalysed by hydroxylacyl dehydrogenase: G4G27_23575.
* 3-[(3aS,4S,5R,7aS)-5-Hydroxy-7a-methyl-1-oxooctahydro-1H-inden-4-yl]-3-oxopropanoyl-CoA => Acetyl-CoA + (3aS,4S,5R,7aS)-5-Hydroxy-7a-methyl-1-oxooctahydro-1H-indene-4-carboxyl-CoA. 3-[(3aS,4S,5R,7aS)-5-Hydroxy-7a-methyl-1-oxooctahydro-1H-inden-4-yl]-3-oxopropanoyl-CoA + CoA <=> (3aS,4S,5R,7aS)-5-Hydroxy-7a-methyl-1-oxooctahydro-1H-indene-4-carboxyl-CoA + Acetyl-CoA (R13479, EC 2.3.1.16). Catalysed by acetyl-CoA acyltransferase: G4G27_04545.
* (3aS,4S,5R,7aS)-5-Hydroxy-7a-methyl-1-oxooctahydro-1H-indene-4-carboxyl-CoA <=> (7aS)-7a-Methyl-1,5-dioxo-2,3,5,6,7,7a-hexahydro-1H-indene-4-carboxyl-CoA (R13480). Catalysed by hydroxylacyl dehydrogenase: G4G27_23575.
* (3R)-2-(2-carboxyethyl)-3-methyl-6-oxocyclohex-1-ene-1-carboxyl-CoA => 9-Carboxy-6-methyl-3,7-dioxononanoyl-CoA. (3R)-2-(2-carboxyethyl)-3-methyl-6-oxocyclohex-1-ene-1-carboxyl-CoA + H2O <=> 9-Carboxy-6-methyl-3,7-dioxononanoyl-CoA (R13482, EC 4.1.-.-). Catalysed by COCHEA-CoA hydrolase alpha subunit: G4G27_23620.
* 9-Carboxy-6-methyl-3,7-dioxononanoyl-CoA => Acetyl-CoA + 7-Carboxy-4-methyl-5-oxoheptanoyl-CoA. 9-Carboxy-6-methyl-3,7-dioxononanoyl-CoA + CoA <=> 7-Carboxy-4-methyl-5-oxoheptanoyl-CoA + Acetyl-CoA (R13483, EC 2.3.1.16). Catalysed by acetyl-CoA acyltransferase: G4G27_04545.
* 3,24-Dioxocholest-4-en-26-oyl-CoA => Propanoyl-CoA + 3-Oxochol-4-en-24-oyl-CoA. 3,24-Dioxocholest-4-en-26-oyl-CoA + CoA <=> 3-Oxochol-4-en-24-oyl-CoA + Propanoyl-CoA (R13467, EC 2.3.1.16). Catalysed by acetyl-CoA acyltransferase: G4G27_04545.
* 3,22-Dioxochol-4-en-24-oyl-CoA => Acetyl-CoA + 3-Oxopregnene-20-carboxyl-CoA. 3,22-Dioxochol-4-en-24-oyl-CoA + CoA <=> 3-Oxopregnene-20-carboxyl-CoA + Acetyl-CoA (R13471, EC 2.3.1.16). Catalysed by acetyl-CoA acyltransferase: G4G27_04545.
* 3-Oxo-4,17-pregnadiene-20-carboxyl-CoA => 17-Hydroxy-3-oxo-4-pregnene-20-carboxyl-CoA. 3-Oxo-4,17-pregnadiene-20-carboxyl-CoA + H2O <=> 17-Hydroxy-3-oxo-4-pregnene-20-carboxyl-CoA (R13473, EC 4.2.1.-). Catalysed by 3-oxo-4,17-pregnadiene-20-carboxyl-CoA hydratase beta subunit: G4G27_23650.

The pathway described above: Steroid degradation - Sphingomonas sp. So64.6b
KEGG pathway spso00984
Class: Metabolism > Xenobiotics biodegradation and metabolism
